One subsystem of Path2Models BMID000000140668, a genome-scale metabolic model of Arthrobacter aurescens (strain TC1): 6 reactions and 12 genes.
The model assigns no subsystems; reactions are grouped by the KEGG pathway of their KEGG reaction, so a group may be only a fragment of its pathway. Arrows are two-way because the pipeline did not curate directions.

1. L-Phenylalanine:2-oxoglutarate aminotransferase, EC 2.6.1.1, 2.6.1.24, 2.6.1.42, 2.6.1.5, 2.6.1.57, 2.6.1.58, 2.6.1.60, 2.6.1.7, 2.6.1.9
   2-oxoglutarate + L-phenylalanine ⇌ keto-phenylpyruvate + L-glutamate  (intracellular)
   Genes: AAur_1604 or AAur_3894 or AAur_1564 or MetaCyc_GI59_1564_MONOMER or MetaCyc_GI59_1949_MONOMER or MetaCyc_GI59_2968_MONOMER or MetaCyc_GI59_3908_MONOMER

2. L-phenylalanine:pyruvate aminotransferase, EC 2.6.1.58
   pyruvate + L-phenylalanine ⇌ keto-phenylpyruvate + L-alanine zwitterion  (intracellular)
   Genes: AAur_1564 or AAur_1604 or AAur_3894

3. L-lysine carboxy-lyase (cadaverine-forming), EC 4.1.1.18
   H(+) + L-lysinium(1+) ⇌ CO(2) + cadaverine  (intracellular)
   Genes: MetaCyc_GI59_2783_MONOMER

4. primary-amine oxidase, EC 1.4.3.21
   H(+) + H2O + dioxygen + cadaverine ⇌ H(+) + NH4(+) + hydrogen peroxide + 5-aminopentanal  (intracellular)
   Genes: AAur_0579 or AAur_1378 or AAur_pTC20082 or AAur_pTC20192

5. primary-amine oxidase, EC 1.4.3.21, 1.4.3.6
   H(+) + NH4(+) + 1-methylpyrrolinium + hydrogen peroxide ⇌ H(+) + N-methylputrescinium(2+) + dioxygen  (intracellular)
   Genes: AAur_0579 or AAur_1378 or AAur_pTC20082 or AAur_pTC20192

6. (S)-2-Amino-6-oxohexanoate hydro-lyase (spontaneous), EC 1.4.1.18
   H(+) + H2O + L-1-piperideine-6-carboxylate ⇌ allysine zwitterion  (intracellular)

Genes: AAur_1604, AAur_3894, AAur_1564, MetaCyc_GI59_1564_MONOMER, MetaCyc_GI59_1949_MONOMER, MetaCyc_GI59_2968_MONOMER, MetaCyc_GI59_3908_MONOMER, AAur_0579, AAur_1378, AAur_pTC20082, AAur_pTC20192, MetaCyc_GI59_2783_MONOMER

Subsystem: Tropane, piperidine and pyridine alkaloid biosynthesis